One subsystem of output_orthofinder_from_CFT073 (PaulineGHG/aucomana), a genome-scale metabolic model of an organism or community that the file does not name: 3 reactions and 3 genes.

reaction | equation | compartment | EC | gene rule | PMID
Dihydrofolate reductase | a 7,8-dihydrofolate + NADPH + H+ → a tetrahydrofolate + NADP+ | cytosol | - | SF0045 | -
Serine hydroxymethyltransferase | L-serine + a tetrahydrofolate ⇌ a 5,10-methylenetetrahydrofolate + glycine + H2O | cytosol | - | SF2598 | -
Thymidylate synthase | a 5,10-methylenetetrahydrofolate + dUMP → dTMP + a 7,8-dihydrofolate | cytosol | - | SF2837 | -

Subsystem: dTMP de novo biosynthesis (mitochondrial)